One subsystem of Path2Models BMID000000140337, a genome-scale metabolic model of Paracoccus denitrificans (strain Pd 1222): 21 reactions and 34 genes.
The model assigns no subsystems; reactions are grouped by the KEGG pathway of their KEGG reaction, so a group may be only a fragment of its pathway. Arrows are two-way because the pipeline did not curate directions.

1. Maleate cis-trans-isomerase, EC 5.2.1.1
   fumarate(2-) ⇌ maleate(2-)  (intracellular)
   Genes: Pden_0284
   KEGG R01087

2. L-aspartate:NADP+ oxidoreductase (deaminating), EC 1.4.1.21
   H(+) + H(+) + Iminoaspartate + NADPH ⇌ L-aspartate(1-) + NADP(+)  (intracellular)
   Genes: Pden_1041 or Pden_4431
   KEGG R07407

3. L-aspartate:NAD+ oxidoreductase (deaminating), EC 1.4.1.21
   H(+) + H(+) + NADH(2-) + Iminoaspartate ⇌ L-aspartate(1-) + NAD(+)  (intracellular)
   Genes: Pden_1041 or Pden_4431
   KEGG R07410

4. L-aspartate:oxygen oxidoreductase, EC 1.4.3.16
   H(+) + hydrogen peroxide + Iminoaspartate ⇌ dioxygen + L-aspartate(1-)  (intracellular)
   Genes: Pden_4431 or Pden_1041 or MetaCyc_GCVQ_4474_MONOMER
   KEGG R00481

5. deamido-NAD+:ammonia ligase (AMP-forming), EC 6.3.1.5, 6.3.5.1
   H(+) + diphosphate(3-) + AMP + NAD(+) ⇌ NH4(+) + ATP + deamido-NAD(2-)  (intracellular)
   Genes: Pden_0853 or MetaCyc_GCVQ_865_MONOMER
   KEGG R00189

6. ATP:nicotinamide-nucleotide adenylyltransferase, EC 2.7.7.1, 2.7.7.18
   H(+) + nicotinate beta-D-ribonucleotide + ATP ⇌ diphosphate(3-) + deamido-NAD(2-)  (intracellular)
   Genes: Pden_1318 or Pden_1579 or MetaCyc_GCVQ_1334_MONOMER or MetaCyc_GCVQ_1596_MONOMER
   KEGG R03005

7. Deamido-NAD+:L-glutamine amido-ligase (AMP-forming), EC 6.3.1.5, 6.3.5.1
   H2O + ATP + deamido-NAD(2-) + L-glutamine zwitterion ⇌ H(+) + diphosphate(3-) + AMP + NAD(+) + L-glutamate  (intracellular)
   Genes: Pden_0853 or MetaCyc_GCVQ_865_MONOMER
   KEGG R00257

8. ATP:nicotinamide-nucleotide adenylyltransferase, EC 2.7.7.1, 2.7.7.18
   H(+) + ATP + beta-nicotinamide D-ribonucleotide ⇌ diphosphate(3-) + NAD(+)  (intracellular)
   Genes: Pden_1318 or Pden_1579
   KEGG R00137

9. ATP:NAD+ 2'-phosphotransferase, EC 2.7.1.23
   H(+) + NADP(+) + ADP ⇌ ATP + NAD(+)  (intracellular)
   Genes: Pden_0921 or Pden_4047 or Pden_4048 or MetaCyc_GCVQ_5029_MONOMER or MetaCyc_GCVQ_935_MONOMER
   KEGG R00104

10. NADPH:NAD+ oxidoreductase, EC 1.6.1.1, 1.6.1.2
   NADPH + NAD(+) ⇌ NADH(2-) + NADP(+)  (intracellular)
   Genes: Pden_4047 or Pden_4048 or Pden_0921 or MetaCyc_GCVQ_4090_MONOMER or MetaCyc_GCVQ_2750_MONOMER or MetaCyc_GCVQ_4091_MONOMER
   KEGG R00112

11. NADP+ 2'-phosphohydrolase, EC 3.1.3.-
   H2O + NADP(+) ⇌ NAD(+) + phosphate  (intracellular)
   KEGG R00118

12. NAD+ phosphohydrolase, EC 3.6.1.22, 3.6.1.9, 6.5.1.2
   H2O + NAD(+) ⇌ 2 H(+) + AMP + beta-nicotinamide D-ribonucleotide  (intracellular)
   KEGG R00103

13. Nicotinamide ribonucleotide phosphohydrolase, EC 3.1.3.5
   H2O + beta-nicotinamide D-ribonucleotide ⇌ beta-nicotinamide D-riboside + phosphate  (intracellular)
   Genes: Pden_2731 or Pden_2882 or MetaCyc_GCVQ_1836_MONOMER
   KEGG R02323

14. N-ribosylnicotinamide ribohydrolase, EC 3.2.2.1, 3.2.2.3
   H(+) + nicotinamide + beta-D-ribose ⇌ beta-nicotinamide D-riboside + H2O  (intracellular)
   Genes: Pden_4001
   KEGG R01273

15. N-Ribosylnicotinamide:orthophosphate ribosyltransferase, EC 2.4.2.1
   H(+) + nicotinamide + alpha-D-ribose 1-phosphate(2-) ⇌ beta-nicotinamide D-riboside + phosphate  (intracellular)
   Genes: Pden_0524
   KEGG R02294

16. Nicotinate-nucleotide:pyrophosphate phosphoribosyltransferase (carboxylating), EC 2.4.2.19
   2 H(+) + 5-phosphoribosyl diphosphate + quinolinate(2-) ⇌ diphosphate(3-) + CO(2) + nicotinate beta-D-ribonucleotide  (intracellular)
   Genes: Pden_4430 or MetaCyc_GCVQ_4473_MONOMER
   KEGG R03348

17. Nicotinate D-ribonucleotide phosphohydrolase, EC 3.1.3.5
   nicotinate beta-D-ribonucleotide + H2O ⇌ beta-D-ribosylnicotinate + phosphate  (intracellular)
   Genes: Pden_2731 or Pden_2882
   KEGG R03346

18. Nicotinate D-ribonucleoside:orthophosphate ribosyltransferase, EC 2.4.2.1
   H(+) + nicotinate + alpha-D-ribose 1-phosphate(2-) ⇌ beta-D-ribosylnicotinate + phosphate  (intracellular)
   Genes: Pden_0524
   KEGG R02295

19. Nicotinate D-ribonucleotide:diphosphate phosphoribosyltransferase, EC 2.4.2.11
   H(+) + nicotinate + 5-phosphoribosyl diphosphate ⇌ diphosphate(3-) + nicotinate beta-D-ribonucleotide  (intracellular)
   Genes: Pden_0852 or MetaCyc_GCVQ_864_MONOMER
   KEGG R01724

20. Nicotinamide amidohydrolase, EC 3.5.1.19
   H2O + nicotinamide ⇌ NH4(+) + nicotinate  (intracellular)
   Genes: Pden_0851 or MetaCyc_GCVQ_5097_MONOMER or MetaCyc_GCVQ_3104_MONOMER or MetaCyc_GCVQ_2712_MONOMER or MetaCyc_GCVQ_863_MONOMER
   KEGG R01268

21. glycerone phosphate:iminosuccinate alkyltransferase (cyclizing), EC 2.5.1.72
   Iminoaspartate + glycerone phosphate ⇌ 2 H2O + quinolinate(2-) + phosphate  (intracellular)
   Genes: Pden_4432 or MetaCyc_GCVQ_4475_MONOMER
   KEGG R04292

Genes: Pden_0284, Pden_1041, Pden_4431, MetaCyc_GCVQ_4474_MONOMER, Pden_4432, MetaCyc_GCVQ_4475_MONOMER, Pden_4430, MetaCyc_GCVQ_4473_MONOMER, Pden_2731, Pden_2882, Pden_0524, Pden_1318, Pden_1579, MetaCyc_GCVQ_1334_MONOMER, MetaCyc_GCVQ_1596_MONOMER, Pden_0853, MetaCyc_GCVQ_865_MONOMER, Pden_0852, MetaCyc_GCVQ_864_MONOMER, Pden_0851, MetaCyc_GCVQ_5097_MONOMER, MetaCyc_GCVQ_3104_MONOMER, MetaCyc_GCVQ_2712_MONOMER, MetaCyc_GCVQ_863_MONOMER, MetaCyc_GCVQ_1836_MONOMER, Pden_4001, Pden_0921, Pden_4047, Pden_4048, MetaCyc_GCVQ_5029_MONOMER, MetaCyc_GCVQ_935_MONOMER, MetaCyc_GCVQ_4090_MONOMER, MetaCyc_GCVQ_2750_MONOMER, MetaCyc_GCVQ_4091_MONOMER

Subsystem: Nicotinate and nicotinamide metabolism